AGORA2 Bacillus cereus BAG4O 1: Transport, extracellular (part 1 of 2)
Organism: Bacillus cereus BAG4O 1
193 reactions and 239 genes.

1. 2-Hydroxyphenylacetate transport in via proton symport reversible
   2-Hydroxyphenylacetate [extracellular space] + H+ [extracellular space] <-> 2-Hydroxyphenylacetate [cytosol] + H+ [cytosol]

2. 2-Oxobutanoate transport via proton symport, reversible
   2-Oxobutanoate [extracellular space] + H+ [extracellular space] <-> 2-Oxobutanoate [cytosol] + H+ [cytosol]

3. 3-Hydroxyphenylacetate transport in via proton symport reversible
   3-Hydroxyphenylacetate [extracellular space] + H+ [extracellular space] <-> 3-Hydroxyphenylacetate [cytosol] + H+ [cytosol]

4. (3,4-dihydroxyphenyl)acetate transport in via proton symport reversible
   (3,4-dihydroxyphenyl)acetate [extracellular space] + H+ [extracellular space] <-> (3,4-dihydroxyphenyl)acetate [cytosol] + H+ [cytosol]

5. 5-aminosalicylic acid permease
   5-Aminosalicylic Acid (Mesalamine) [extracellular space] <-> 5-Aminosalicylic Acid (Mesalamine) [cytosol]

6. 5-Fluorouracil transport via Faciliated Diffusion
   5-Fluorouracil [extracellular space] <-> 5-Fluorouracil [cytosol]
   Genes: 1053185.3.4391.peg

7. Transport of 4-Aminobutyrate  via Proton Symport, Reversible
   4-Aminobutanoate [extracellular space] + H+ [extracellular space] <-> 4-Aminobutanoate [cytosol] + H+ [cytosol]
   Genes: IE7_RS18110

8. N-Acetyl-5-Aminosalicylic Acid permease
   N-Acetyl-5-Aminosalicylic Acid [cytosol] <-> N-Acetyl-5-Aminosalicylic Acid [extracellular space]

9. Acetoacetate Transport via Proton Symport
   Acetoacetate [extracellular space] + H+ [extracellular space] <-> Acetoacetate [cytosol] + H+ [cytosol]
   Genes: IE7_RS15680

10. Acetaldehyde Reversible Transport
   Acetaldehyde [extracellular space] <-> Acetaldehyde [cytosol]

11. N-Acetyl-D-glucosamine transport via PEP:Pyr PTS, EC 2.7.1.69
   N-acetyl-D-glucosamine [extracellular space] + Phosphoenolpyruvate [cytosol] -> N-acetyl-D-glucosamine 6-phosphate(2-) [cytosol] + Pyruvate [cytosol]
   Genes: unknown gene and (IE7_RS01895 or IE7_RS19765) and IE7_RS19755 and (IE7_RS01895 or IE7_RS19765)

12. Transport of Pyruvate Reversible via Proton Symport
   H+ [extracellular space] + Pyruvate [extracellular space] <-> H+ [cytosol] + Pyruvate [cytosol]

13. N-Acetylisoniazid permease
   N-Acetylisoniazid [cytosol] <-> N-Acetylisoniazid [extracellular space]

14. R acetoin diffusion
   (R)-Acetoin [extracellular space] <-> (R)-Acetoin [cytosol]

15. acetate transporter
   Acetate [extracellular space] <-> Acetate [cytosol]

16. Adenosine Transport Cnt3
   Adenosine [extracellular space] + H+ [extracellular space] <-> Adenosine [cytosol] + H+ [cytosol]

17. Adenosylcobalamin transport via ABC system
   Adenosylcobalamin [extracellular space] + ATP [cytosol] + H2O [cytosol] -> Adenosylcobalamin [cytosol] + ADP [cytosol] + H+ [cytosol] + phosphate [cytosol]
   Genes: 1053185.3.3639_54.peg or 1053185.3.4273_54.peg

18. L-alanyl-L-aspartate transport via ABC system
   L-alanyl-L-aspartate [extracellular space] + ATP [cytosol] + H2O [cytosol] -> ADP [cytosol] + L-alanyl-L-aspartate [cytosol] + H+ [cytosol] + phosphate [cytosol]
   Genes: (IE7_RS05410 or IE7_RS03980 or IE7_RS00720) or (IE7_RS10140 or IE7_RS03475 or IE7_RS05400 or IE7_RS11015 or IE7_RS03970) or (IE7_RS03975 or IE7_RS00715 or IE7_RS05405) or (IE7_RS00555 or IE7_RS03715 or IE7_RS08420 or IE7_RS00550 or IE7_RS05420 or IE7_RS13745 or IE7_RS13555 or IE7_RS09170 or IE7_RS17455 or IE7_RS17465 or IE7_RS03960 or IE7_RS17460 or IE7_RS05390)

19. L-alanyl-L-glutamine transport via ABC system
   L-alanyl-L-glutamine [extracellular space] + ATP [cytosol] + H2O [cytosol] -> ADP [cytosol] + L-alanyl-L-glutamine [cytosol] + H+ [cytosol] + phosphate [cytosol]
   Genes: (IE7_RS00720 or IE7_RS05410 or IE7_RS03980) or (IE7_RS03475 or IE7_RS10140 or IE7_RS03970 or IE7_RS05400 or IE7_RS11015) or (IE7_RS00715 or IE7_RS03975 or IE7_RS05405) or (IE7_RS08420 or IE7_RS00550 or IE7_RS03715 or IE7_RS00555 or IE7_RS05390 or IE7_RS17460 or IE7_RS03960 or IE7_RS17465 or IE7_RS17455 or IE7_RS09170 or IE7_RS13555 or IE7_RS05420 or IE7_RS13745)

20. L-alanyl-L-glutamate transport via ABC system
   L-alanyl-L-glutamate [extracellular space] + ATP [cytosol] + H2O [cytosol] -> ADP [cytosol] + L-alanyl-L-glutamate [cytosol] + H+ [cytosol] + phosphate [cytosol]
   Genes: (IE7_RS00720 or IE7_RS03980 or IE7_RS05410) or (IE7_RS11015 or IE7_RS05400 or IE7_RS03970 or IE7_RS03475 or IE7_RS10140) or (IE7_RS03975 or IE7_RS00715 or IE7_RS05405) or (IE7_RS00555 or IE7_RS03715 or IE7_RS08420 or IE7_RS00550 or IE7_RS13555 or IE7_RS05420 or IE7_RS13745 or IE7_RS09170 or IE7_RS17455 or IE7_RS17465 or IE7_RS05390 or IE7_RS03960 or IE7_RS17460)

21. L-alanylglycine transport via ABC system
   L-alanylglycine [extracellular space] + ATP [cytosol] + H2O [cytosol] -> ADP [cytosol] + L-alanylglycine [cytosol] + H+ [cytosol] + phosphate [cytosol]
   Genes: (IE7_RS05410 or IE7_RS03980 or IE7_RS00720) or (IE7_RS03970 or IE7_RS11015 or IE7_RS05400 or IE7_RS10140 or IE7_RS03475) or (IE7_RS05405 or IE7_RS00715 or IE7_RS03975) or (IE7_RS05390 or IE7_RS17460 or IE7_RS03960 or IE7_RS17465 or IE7_RS09170 or IE7_RS17455 or IE7_RS13555 or IE7_RS05420 or IE7_RS13745 or IE7_RS08420 or IE7_RS00550 or IE7_RS03715 or IE7_RS00555)

22. L-alanyl-L-histidine transport via ABC system
   L-alanyl-L-histidine [extracellular space] + ATP [cytosol] + H2O [cytosol] -> ADP [cytosol] + L-alanyl-L-histidine [cytosol] + H+ [cytosol] + phosphate [cytosol]
   Genes: (IE7_RS05410 or IE7_RS03980 or IE7_RS00720) or (IE7_RS11015 or IE7_RS05400 or IE7_RS03970 or IE7_RS03475 or IE7_RS10140) or (IE7_RS03975 or IE7_RS00715 or IE7_RS05405) or (IE7_RS03715 or IE7_RS00550 or IE7_RS08420 or IE7_RS00555 or IE7_RS17465 or IE7_RS03960 or IE7_RS17460 or IE7_RS05390 or IE7_RS13745 or IE7_RS05420 or IE7_RS13555 or IE7_RS17455 or IE7_RS09170)

23. L-alanyl-L-leucine transport via ABC system
   L-alanyl-L-leucine [extracellular space] + ATP [cytosol] + H2O [cytosol] -> ADP [cytosol] + L-alanyl-L-leucine [cytosol] + H+ [cytosol] + phosphate [cytosol]
   Genes: (IE7_RS00720 or IE7_RS03980 or IE7_RS05410) or (IE7_RS03970 or IE7_RS11015 or IE7_RS05400 or IE7_RS10140 or IE7_RS03475) or (IE7_RS05405 or IE7_RS03975 or IE7_RS00715) or (IE7_RS03715 or IE7_RS08420 or IE7_RS00550 or IE7_RS00555 or IE7_RS17465 or IE7_RS05390 or IE7_RS03960 or IE7_RS17460 or IE7_RS13555 or IE7_RS13745 or IE7_RS05420 or IE7_RS17455 or IE7_RS09170)

24. Transport of Alanine via Pat4
   L-alanine [extracellular space] <-> L-alanine [cytosol]
   Genes: 1053185.3.535.peg

25. L-alanyl-L-threonine transport via ABC system
   L-alanyl-L-threonine [extracellular space] + ATP [cytosol] + H2O [cytosol] -> ADP [cytosol] + L-alanyl-L-threonine [cytosol] + H+ [cytosol] + phosphate [cytosol]
   Genes: (IE7_RS00720 or IE7_RS05410 or IE7_RS03980) or (IE7_RS10140 or IE7_RS03475 or IE7_RS03970 or IE7_RS05400 or IE7_RS11015) or (IE7_RS05405 or IE7_RS00715 or IE7_RS03975) or (IE7_RS17465 or IE7_RS05390 or IE7_RS03960 or IE7_RS17460 or IE7_RS13555 or IE7_RS05420 or IE7_RS13745 or IE7_RS17455 or IE7_RS09170 or IE7_RS03715 or IE7_RS08420 or IE7_RS00550 or IE7_RS00555)

26. Alanine-Sodium Symporter
   L-alanine [extracellular space] + Sodium [extracellular space] -> L-alanine [cytosol] + Sodium [cytosol]
   Genes: IE7_RS02650 or IE7_RS24815 or IE7_RS13465 or IE7_RS24760 or IE7_RS24820

27. arbutin transport via PEP:Pyr PTS
   Arbutin [extracellular space] + Phosphoenolpyruvate [cytosol] -> Arbutin 6-phosphate [cytosol] + Pyruvate [cytosol]
   Genes: unknown genes and IE7_RS19755 and unknown genes

28. L arginine transport in via proton symport
   L-arginine [extracellular space] + H+ [extracellular space] -> L-arginine [cytosol] + H+ [cytosol]
   Genes: IE7_RS02680 or IE7_RS14220 or IE7_RS01855 or IE7_RS02970

29. Y+Lat2 Utilized Transport
   L-arginine [extracellular space] + Ornithine [cytosol] <-> L-arginine [cytosol] + Ornithine [extracellular space]
   Genes: 1053185.3.269.peg or 1053185.3.473.peg or 1053185.3.802.peg

30. arsenobetaine transport in via ABC system
   Arsenobetaine [extracellular space] + ATP [cytosol] + H2O [cytosol] -> ADP [cytosol] + Arsenobetaine [cytosol] + H+ [cytosol] + phosphate [cytosol]
   Genes: (IE7_RS13270 or IE7_RS10195) and (IE7_RS10190 or IE7_RS13265) and (IE7_RS10195 or IE7_RS13260)

31. arsenobetaine transport in via proton symport
   Arsenobetaine [extracellular space] + H+ [extracellular space] <-> Arsenobetaine [cytosol] + H+ [cytosol]
   Genes: IE7_RS25555 or IE7_RS02245

32. L-asparagine reversible transport via proton symport
   L-asparagine [extracellular space] + H+ [extracellular space] <-> L-asparagine [cytosol] + H+ [cytosol]

33. arsenite transport via diffusion
   arsenite [extracellular space] <-> arsenite [cytosol]
   Genes: IE7_RS24045 or IE7_RS25490 or IE7_RS16430

34. Arsenate transport via permease
   arsenate [extracellular space] <-> arsenate [cytosol]
   Genes: IE7_RS24045 or IE7_RS16430 or IE7_RS25490

35. L-aspartate reversible transport via proton symport
   L-aspartate [extracellular space] + H+ [extracellular space] <-> L-aspartate [cytosol] + H+ [cytosol]
   Genes: IE7_RS06595 or IE7_RS08140

36. Transport of (R)-3-hydroxybutanoate [extraorganism-cytosol](passive)
   (R)-3-hydroxybutyrate [extracellular space] <-> (R)-3-hydroxybutyrate [cytosol]
   Genes: IE7_RS09910

37. R R butanediol transport inout via diffusion reversible
   R R 2 3 Butanediol [cytosol] <-> R R 2 3 Butanediol [extracellular space]

38. Biotin transport via ABC system
   ATP [cytosol] + Biotin [extracellular space] + H2O [cytosol] -> ADP [cytosol] + Biotin [cytosol] + H+ [cytosol] + phosphate [cytosol]
   Genes: 1053185.3.3537_16.peg or 1053185.3.4804_16.peg

39. butanesulfonate transport via ABC system
   ATP [cytosol] + butanesulfonate [extracellular space] + H2O [cytosol] -> ADP [cytosol] + butanesulfonate [cytosol] + H+ [cytosol] + phosphate [cytosol]
   Genes: IE7_RS13900 and IE7_RS13910 and IE7_RS13905

40. Butyrate Transport via Proton Symport, Reversible
   Butyrate [extracellular space] + H+ [extracellular space] <-> Butyrate [cytosol] + H+ [cytosol]
   Genes: IE7_RS15680

41. Benzamide transport via proton symport
   Benzamide [extracellular space] + H+ [extracellular space] <-> Benzamide [cytosol] + H+ [cytosol]

42. beta-glucuronidase reaction product export Benzoate
   benzoate [cytosol] -> benzoate [extracellular space]

43. Calcium transport via proton antiport, irreversible
   calcium(2+) [extracellular space] + H+ [cytosol] -> calcium(2+) [cytosol] + H+ [extracellular space]
   Genes: IE7_RS01785 or WP_000482149.1

44. cadmium transport out via ABC system, EC 3.6.3.3, 3.6.3.46
   ATP [cytosol] + Cadmium [cytosol] + H2O [cytosol] -> ADP [cytosol] + Cadmium [extracellular space] + H+ [cytosol] + phosphate [cytosol]
   Genes: IE7_RS18140 or IE7_RS01740

45. cadmium transport out via antiport, reversible
   Cadmium [cytosol] + H+ [extracellular space] + potassium [extracellular space] <-> Cadmium [extracellular space] + H+ [cytosol] + potassium [cytosol]
   Genes: IE7_RS07940

46. potassium transport via uniport reversible (facilitated diffusion)
   potassium [extracellular space] <-> potassium [cytosol]

47. potassium proton antiporter irreversible
   H+ [extracellular space] + potassium [cytosol] -> H+ [cytosol] + potassium [extracellular space]
   Genes: IE7_RS05975 or IE7_RS19390

48. H+/K+ Gastric/Non-Gastric P-ATPase And ABC ATPase, EC 3.6.3.10, 3.6.3.12
   ATP [cytosol] + H2O [cytosol] + potassium [extracellular space] -> ADP [cytosol] + H+ [extracellular space] + potassium [cytosol] + phosphate [cytosol]
   Genes: IE7_RS03190 or IE7_RS03185 or IE7_RS03195

49. Zinc transport out via antiport
   H+ [extracellular space] + potassium [extracellular space] + Zinc [cytosol] <-> H+ [cytosol] + potassium [cytosol] + Zinc [extracellular space]
   Genes: IE7_RS07940

50. zinc transport via ABC system, EC 3.6.3.5
   ATP [cytosol] + H2O [cytosol] + Zinc [extracellular space] -> ADP [cytosol] + H+ [cytosol] + phosphate [cytosol] + Zinc [cytosol]
   Genes: IE7_RS20935 and IE7_RS09140 and IE7_RS20930

51. cellobiose transport via PEPPyr PTS
   cellobiose [extracellular space] + Phosphoenolpyruvate [cytosol] -> 6-Phospho-beta-D-glucosyl-(1,4)-D-glucose [cytosol] + Pyruvate [cytosol]
   Genes: ((IE7_RS25415 or IE7_RS25430 or IE7_RS03415) and (IE7_RS25420 or IE7_RS25435 or IE7_RS03425)) or (IE7_RS03420 or IE7_RS25440 or IE7_RS25425)

52. L-cysteinylglycine transport via ABC system
   ATP [cytosol] + L-cysteinylglycine [extracellular space] + H2O [cytosol] -> ADP [cytosol] + L-cysteinylglycine [cytosol] + H+ [cytosol] + phosphate [cytosol]
   Genes: (IE7_RS05410 or IE7_RS03980 or IE7_RS00720) or (IE7_RS03475 or IE7_RS10140 or IE7_RS11015 or IE7_RS05400 or IE7_RS03970) or (IE7_RS00715 or IE7_RS03975 or IE7_RS05405) or (IE7_RS09170 or IE7_RS17455 or IE7_RS13555 or IE7_RS05420 or IE7_RS13745 or IE7_RS05390 or IE7_RS03960 or IE7_RS17460 or IE7_RS17465 or IE7_RS00555 or IE7_RS08420 or IE7_RS00550 or IE7_RS03715)

53. choline transport via proton symport, reversible
   Choline [extracellular space] + H+ [extracellular space] <-> Choline [cytosol] + H+ [cytosol]
   Genes: IE7_RS26615

54. citrate transport in via proton symport
   Citrate [extracellular space] + H+ [extracellular space] -> Citrate [cytosol] + H+ [cytosol]

55. CO2 Transporter via Diffusion
   CO2 [extracellular space] <-> CO2 [cytosol]

56. cobalt transport in/out via permease (no H+)
   Co2+ [cytosol] <-> Co2+ [extracellular space]
   Genes: WP_002005674.1 or IE7_RS15090 or IE7_RS19950 or IE7_RS09215

57. Crotono-betaine ABC transport
   ATP [cytosol] + crotonobetaine [extracellular space] + H2O [cytosol] -> ADP [cytosol] + crotonobetaine [cytosol] + H+ [cytosol] + phosphate [cytosol]
   Genes: (IE7_RS13270 or IE7_RS10195) and (IE7_RS10190 or IE7_RS13265) and (IE7_RS10195 or IE7_RS13260)

58. L-cysteine reversible transport via proton symport
   L-cysteine [extracellular space] + H+ [extracellular space] <-> L-cysteine [cytosol] + H+ [cytosol]

59. D-Alanine Transport via Proton Symport
   D-alanine [extracellular space] + H+ [extracellular space] <-> D-alanine [cytosol] + H+ [cytosol]
   Genes: IE7_RS02915 or (unknown gene and IE7_RS02915)

60. Dextrin uptake via ABC transporter
   ATP [cytosol] + Dextrin [extracellular space] + H2O [cytosol] -> ADP [cytosol] + Dextrin [cytosol] + H+ [cytosol] + phosphate [cytosol]

61. Gemcitabine (2,2-difluorodeoxycytidine) Purine nucleoside ABC transporter
   ATP [cytosol] + Gemcitabine [extracellular space] + H2O [cytosol] -> ADP [cytosol] + Gemcitabine [cytosol] + H+ [cytosol] + phosphate [cytosol]

62. 2,2-Difluorodeoxyuridine export
   2,2-Difluorodeoxyuridine [cytosol] -> 2,2-Difluorodeoxyuridine [extracellular space]

63. Deoxyribose transport via ABC system
   ATP [cytosol] + 2-deoxy-D-ribose [extracellular space] + H2O [cytosol] -> ADP [cytosol] + 2-deoxy-D-ribose [cytosol] + H+ [cytosol] + phosphate [cytosol]
   Genes: IE7_RS02785 and IE7_RS02775 and IE7_RS02770 and IE7_RS02780

64. d_Serine transport via proton symport
   H+ [extracellular space] + D-serine [extracellular space] <-> H+ [cytosol] + D-serine [cytosol]
   Genes: IE7_RS02915

65. D-Lactate Transport via Proton Symport
   H+ [extracellular space] + D-lactate [extracellular space] <-> H+ [cytosol] + D-lactate [cytosol]

66. ethanesulfonate transport via ABC system
   ATP [cytosol] + ethanesulfonate [extracellular space] + H2O [cytosol] -> ADP [cytosol] + ethanesulfonate [cytosol] + H+ [cytosol] + phosphate [cytosol]
   Genes: IE7_RS13900 and IE7_RS13910 and IE7_RS13905

67. ethanol reversible transport via proton symport
   Ethanol [extracellular space] + H+ [extracellular space] <-> Ethanol [cytosol] + H+ [cytosol]

68. 5-fluorocytosine transport via Faciliated Diffusion
   5-Fluorocytosine [extracellular space] <-> 5-Fluorocytosine [cytosol]
   Genes: 1053185.3.4391.peg

69. iron (II) transport via ABC system
   ATP [cytosol] + Fe2+ [extracellular space] + H2O [cytosol] -> ADP [cytosol] + Fe2+ [cytosol] + H+ [cytosol] + phosphate [cytosol]
   Genes: IE7_RS03015 or IE7_RS03020 or IE7_RS23555

70. iron (III) transport via ABC system, EC 3.6.3.30
   ATP [cytosol] + Fe3+ [extracellular space] + H2O [cytosol] -> ADP [cytosol] + Fe3+ [cytosol] + H+ [cytosol] + phosphate [cytosol]

71. Ferrichrome transport via ABC module
   ATP [cytosol] + Ferrichrome [extracellular space] + H2O [cytosol] -> ADP [cytosol] + Ferrichrome [cytosol] + H+ [cytosol] + phosphate [cytosol]
   Genes: (IE7_RS01385 or IE7_RS26320 or IE7_RS16450) and unknown genes

72. iron (III) dicitrate transport via ABC system
   ATP [cytosol] + 2 Citrate [extracellular space] + Fe3+ [extracellular space] + H2O [cytosol] -> ADP [cytosol] + 2 Citrate [cytosol] + Fe3+ [cytosol] + H+ [cytosol] + phosphate [cytosol]
   Genes: IE7_RS10075 or IE7_RS16445

73. Folate Transport by ABCa11
   ATP [cytosol] + Folate [cytosol] + H2O [cytosol] -> ADP [cytosol] + Folate [extracellular space] + H+ [cytosol] + phosphate [cytosol]
   Genes: 1053185.3.61_27.peg

74. formate transport in via proton symport
   Formate [extracellular space] + H+ [extracellular space] <-> Formate [cytosol] + H+ [cytosol]
   Genes: IE7_RS17365 or IE7_RS18125

75. D-fructose transport via PEP:Pyr PTS
   D-Fructose [extracellular space] + Phosphoenolpyruvate [cytosol] -> D-Fructose 1-phosphate [cytosol] + Pyruvate [cytosol]
   Genes: IE7_RS18075 and IE7_RS18075 and IE7_RS19755 and IE7_RS18075 and unknown gene

76. Transport of D-Fructose via Uniport
   D-Fructose [extracellular space] <-> D-Fructose [cytosol]

77. Galactitol transport via PEP:Pyr PTS
   galactitol [extracellular space] + Phosphoenolpyruvate [cytosol] -> Galactitol 1-phosphate [cytosol] + Pyruvate [cytosol]
   Genes: unknown genes and IE7_RS19755

78. D-glucosamine transport via PEP:Pyr PTS
   D-Glucosamine [extracellular space] + Phosphoenolpyruvate [cytosol] -> D-Glucosamine 6-phosphate [cytosol] + Pyruvate [cytosol]
   Genes: IE7_RS19755 and unknown gene

79. gbbtn[c] ABC transport
   ATP [cytosol] + gamma-butyrobetaine [extracellular space] + H2O [cytosol] -> ADP [cytosol] + gamma-butyrobetaine [cytosol] + H+ [cytosol] + phosphate [cytosol]
   Genes: (IE7_RS10195 or IE7_RS13270) and (IE7_RS13265 or IE7_RS10190) and (IE7_RS13260 or IE7_RS10195)

80. Glycoaldehydye reversible transport
   glycolaldehyde [extracellular space] <-> glycolaldehyde [cytosol]

81. D-gluconate transport via proton symport, reversible
   D-gluconate [extracellular space] + H+ [extracellular space] <-> D-gluconate [cytosol] + H+ [cytosol]
   Genes: IE7_RS10155

82. D-glucose transport via ABC system, EC 3.6.3.17
   ATP [cytosol] + D-glucose [extracellular space] + H2O [cytosol] -> ADP [cytosol] + D-glucose [cytosol] + H+ [cytosol] + phosphate [cytosol]

83. D-glucose transport via PEP:Pyr PTS
   D-glucose [extracellular space] + Phosphoenolpyruvate [cytosol] -> D-Glucose 6-phosphate [cytosol] + Pyruvate [cytosol]
   Genes: (IE7_RS26010 and unknown genes and IE7_RS26010 and unknown gene and IE7_RS19755 and unknown gene) or (IE7_RS01550 and IE7_RS01550)

84. Transport of L-Glutamine  via Sodium Symport, Reversible
   L-glutamine [extracellular space] + Sodium [extracellular space] -> L-glutamine [cytosol] + Sodium [cytosol]
   Genes: IE7_RS14995

85. L-glutamate transport via proton symport, reversible
   L-glutamate [extracellular space] + H+ [extracellular space] <-> L-glutamate [cytosol] + H+ [cytosol]
   Genes: IE7_RS06370 or (IE7_RS08140 or IE7_RS06595)

86. Glycyl-L-asparagine transport via ABC system
   ATP [cytosol] + Glycyl-L-asparagine [extracellular space] + H2O [cytosol] -> ADP [cytosol] + Glycyl-L-asparagine [cytosol] + H+ [cytosol] + phosphate [cytosol]
   Genes: (IE7_RS00720 or IE7_RS05410 or IE7_RS03980) or (IE7_RS03970 or IE7_RS05400 or IE7_RS11015 or IE7_RS03475 or IE7_RS10140) or (IE7_RS00715 or IE7_RS03975 or IE7_RS05405) or (IE7_RS13555 or IE7_RS13745 or IE7_RS05420 or IE7_RS17455 or IE7_RS09170 or IE7_RS17465 or IE7_RS05390 or IE7_RS03960 or IE7_RS17460 or IE7_RS00555 or IE7_RS03715 or IE7_RS08420 or IE7_RS00550)

87. Glycyl-L-aspartate transport via ABC system
   ATP [cytosol] + Glycyl-L-aspartate [extracellular space] + H2O [cytosol] -> ADP [cytosol] + Glycyl-L-aspartate [cytosol] + H+ [cytosol] + phosphate [cytosol]
   Genes: (IE7_RS03980 or IE7_RS05410 or IE7_RS00720) or (IE7_RS10140 or IE7_RS03475 or IE7_RS03970 or IE7_RS05400 or IE7_RS11015) or (IE7_RS00715 or IE7_RS03975 or IE7_RS05405) or (IE7_RS17465 or IE7_RS05390 or IE7_RS03960 or IE7_RS17460 or IE7_RS13555 or IE7_RS13745 or IE7_RS05420 or IE7_RS17455 or IE7_RS09170 or IE7_RS03715 or IE7_RS08420 or IE7_RS00550 or IE7_RS00555)

88. Glycine betaine transport via ABC system
   ATP [cytosol] + glycine betaine [extracellular space] + H2O [cytosol] -> ADP [cytosol] + glycine betaine [cytosol] + H+ [cytosol] + phosphate [cytosol]
   Genes: ((IE7_RS13265 or IE7_RS10190) and (IE7_RS10195 or IE7_RS13270) and (IE7_RS10195 or IE7_RS13260)) or (IE7_RS13265 or IE7_RS10190)

89. Glycine betaine transport via proton symport, reversible
   glycine betaine [extracellular space] + H+ [extracellular space] <-> glycine betaine [cytosol] + H+ [cytosol]
   Genes: IE7_RS02245 or IE7_RS25555

90. sn-Glycerol 3-phosphate transport via ABC system, EC 3.6.3.20
   ATP [cytosol] + Glycerol 3-phosphate [extracellular space] + H2O [cytosol] -> ADP [cytosol] + Glycerol 3-phosphate [cytosol] + H+ [cytosol] + phosphate [cytosol]
   Genes: IE7_RS02310 or IE7_RS02325 or IE7_RS02320 or IE7_RS02315

91. glycerol-3-phosphate transport in via proton symport irreversible
   Glycerol 3-phosphate [extracellular space] + H+ [extracellular space] -> Glycerol 3-phosphate [cytosol] + H+ [cytosol]
   Genes: IE7_RS02745 or WP_000466384.1

92. Gly-Cys ABC transporter
   ATP [cytosol] + Gly-Cys [extracellular space] + H2O [cytosol] -> ADP [cytosol] + Gly-Cys [cytosol] + H+ [cytosol] + phosphate [cytosol]
   Genes: (IE7_RS03980 or IE7_RS05410 or IE7_RS00720) or (IE7_RS03475 or IE7_RS10140 or IE7_RS11015 or IE7_RS05400 or IE7_RS03970) or (IE7_RS05405 or IE7_RS03975 or IE7_RS00715) or (IE7_RS17460 or IE7_RS03960 or IE7_RS05390 or IE7_RS17465 or IE7_RS09170 or IE7_RS17455 or IE7_RS13745 or IE7_RS05420 or IE7_RS13555 or IE7_RS08420 or IE7_RS00550 or IE7_RS03715 or IE7_RS00555)

93. Glycerol Transport via Channel
   Glycerol [cytosol] <-> Glycerol [extracellular space]
   Genes: IE7_RS27365 or IE7_RS04720

94. Glycyl-L-glutamine transport via ABC system
   ATP [cytosol] + Glycyl-L-glutamine [extracellular space] + H2O [cytosol] -> ADP [cytosol] + Glycyl-L-glutamine [cytosol] + H+ [cytosol] + phosphate [cytosol]
   Genes: (IE7_RS03980 or IE7_RS05410 or IE7_RS00720) or (IE7_RS10140 or IE7_RS03475 or IE7_RS11015 or IE7_RS05400 or IE7_RS03970) or (IE7_RS05405 or IE7_RS00715 or IE7_RS03975) or (IE7_RS00550 or IE7_RS08420 or IE7_RS03715 or IE7_RS00555 or IE7_RS05390 or IE7_RS17460 or IE7_RS03960 or IE7_RS17465 or IE7_RS09170 or IE7_RS17455 or IE7_RS13555 or IE7_RS05420 or IE7_RS13745)

95. Glycyl-L-glutamate transport via ABC system
   ATP [cytosol] + Glycyl-L-glutamate [extracellular space] + H2O [cytosol] -> ADP [cytosol] + Glycyl-L-glutamate [cytosol] + H+ [cytosol] + phosphate [cytosol]
   Genes: (IE7_RS03980 or IE7_RS05410 or IE7_RS00720) or (IE7_RS05400 or IE7_RS11015 or IE7_RS03970 or IE7_RS10140 or IE7_RS03475) or (IE7_RS00715 or IE7_RS03975 or IE7_RS05405) or (IE7_RS17460 or IE7_RS03960 or IE7_RS05390 or IE7_RS17465 or IE7_RS17455 or IE7_RS09170 or IE7_RS13745 or IE7_RS05420 or IE7_RS13555 or IE7_RS00550 or IE7_RS08420 or IE7_RS03715 or IE7_RS00555)